Cardiolipin Biosynthesis CL(i-12:0/a-17:0/i-13:0/a-25:0) (SMP0050222, PW051130)

Organism: Homo sapiens
Category: Disease

Description
Cardiolipin (CL) is an important component of the inner mitochondrial membrane where it constitutes about 20% of the total lipid composition. It is essential for the optimal function of numerous enzymes that are involved in mitochondrial energy metabolism. (Wikipedia) Cardiolipin biosynthesis occurs mainly in the mitochondria, but there also exists an alternative synthesis route for CDP-diacylglycerol that takes place in the endoplasmic reticulum. This second route may supplement this pathway. All membrane-localized enzymes are coloured dark green in the image. First, dihydroxyacetone phosphate (or glycerone phosphate) from glycolysis is used by the cytosolic enzyme glycerol-3-phosphate dehydrogenase [NAD(+)] to synthesize sn-glycerol 3-phosphate. Second, the mitochondrial outer membrane enzyme glycerol-3-phosphate acyltransferase esterifies an acyl-group to the sn-1 position of sn-glycerol 3-phosphate to form 1-acyl-sn-glycerol 3-phosphate (lysophosphatidic acid or LPA). Third, the enzyme 1-acyl-sn-glycerol-3-phosphate acyltransferase converts LPA into phosphatidic acid (PA or 1,2-diacyl-sn-glycerol 3-phosphate) by esterifying an acyl-group to the sn-2 position of the glycerol backbone. PA is then transferred to the inner mitochondrial membrane to continue cardiolipin synthesis. Fourth, magnesium-dependent phosphatidate cytidylyltransferase catalyzes the conversion of PA into CDP-diacylglycerol. Fifth, CDP-diacylglycerol--glycerol-3-phosphate 3-phosphatidyltransferase synthesizes phosphatidylglycerophosphate (PGP). Sixth, phosphatidylglycerophosphatase and protein-tyrosine phosphatase dephosphorylates PGP to form phosphatidylglycerol (PG). Last, cardiolipin synthase catalyzes the synthesis of cardiolipin by transferring a phosphatidyl group from a second CDP-diacylglycerol to PG. It requires a divalent metal cation cofactor. Newly synthesized cardiolipins undergo remodeling, a process carried out by the enzyme tafazzin. A mutated tafazzin gene disrupts this post-synthetic remodeling and causes Barth syndrome (BTHS), an X-linked human disease (PMID: 16973164). BTHS patients seem to lack acyl specificity and consequently, many potential cardiolipin species can exist (PMID: 16226238).

Proteins
Phosphatidate cytidylyltransferase 2 (CDS2, O95674); Cardiolipin synthase (CRLS1, Q9UJA2); CDP-diacylglycerol--glycerol-3-phosphate 3-phosphatidyltransferase, mitochondrial (PGS1, Q32NB8); Glycerol-3-phosphate acyltransferase 1, mitochondrial (GPAM, Q9HCL2); Glycerol-3-phosphate dehydrogenase [NAD(+)], cytoplasmic (GPD1, P21695); Phosphatidylglycerophosphatase and protein-tyrosine phosphatase 1 (PTPMT1, Q8WUK0); 1-acyl-sn-glycerol-3-phosphate acyltransferase epsilon (AGPAT5, Q9NUQ2)

Metabolites
Anteisoheptadecanoyl-CoA; CDP-DG(i-12:0/a-17:0); CDP-DG(i-13:0/a-25:0); CL(i-12:0/a-17:0/i-13:0/a-25:0); Coenzyme A; Cytidine monophosphate; Cytidine triphosphate; Dihydroxyacetone phosphate; Glycerol 3-phosphate; Hydrogen Ion; Isododecanoyl-CoA; LPA(i-12:0/0:0); NAD; NADH; PA(i-12:0/a-17:0); PG(i-12:0/a-17:0); PGP(i-12:0/a-17:0); Phosphate; Pyrophosphate; Water

Steps
1. NADH + Dihydroxyacetone phosphate + Hydrogen Ion => NAD + Glycerol 3-phosphate; enzyme: Glycerol-3-phosphate dehydrogenase [NAD(+)], cytoplasmic (GPD1)
2. Isododecanoyl-CoA + Glycerol 3-phosphate => Coenzyme A + LPA(i-12:0/0:0); enzyme: Glycerol-3-phosphate acyltransferase 1, mitochondrial (GPAM)
3. LPA(i-12:0/0:0) + Anteisoheptadecanoyl-CoA => Coenzyme A + PA(i-12:0/a-17:0); enzyme: 1-acyl-sn-glycerol-3-phosphate acyltransferase epsilon (AGPAT5)
4. Cytidine triphosphate + PA(i-12:0/a-17:0) => CDP-DG(i-12:0/a-17:0) + Pyrophosphate; enzyme: Phosphatidate cytidylyltransferase 2 (CDS2); EC 2.7.7.41
5. CDP-DG(i-12:0/a-17:0) + Glycerol 3-phosphate => Cytidine monophosphate + PGP(i-12:0/a-17:0); enzyme: CDP-diacylglycerol--glycerol-3-phosphate 3-phosphatidyltransferase, mitochondrial (PGS1); EC 2.7.8.5
6. Water + PGP(i-12:0/a-17:0) => Phosphate + PG(i-12:0/a-17:0); enzyme: Phosphatidylglycerophosphatase and protein-tyrosine phosphatase 1 (PTPMT1)
7. CDP-DG(i-13:0/a-25:0) + PG(i-12:0/a-17:0) => Cytidine monophosphate + CL(i-12:0/a-17:0/i-13:0/a-25:0); enzyme: Cardiolipin synthase (CRLS1)

Linked pathways
Glycolysis via Dihydroxyacetone phosphate

References
PMID 16678169, PMID 21173190, PMID 22409430, PMID 18238778, PMID 16460752, PMID 24549054, PMID 7772607, PMID 14702039, PMID 17974005